BiGGr 42897_100: Membrane Lipid Metabolism
Organism: Shigella flexneri 2a (genome 42897.100)
29 reactions and 9 genes.
The model file names no subsystems; reactions are grouped by the subsystem or pathway that their identifiers have in BiGG, VMH, KEGG or MetaCyc, so a group may be only a fragment of its pathway.

reaction | equation | compartment | EC | gene rule | PMID
3-cis-2-trans-enoyl-CoA isomerase | oleoyl-CoA(4-) ⇌ trans-2-octadecenoyl-CoA(4-) | cytosol | 5.3.3.8 | FHLAOEJC_00179 | -
3-hydroxyacyl-CoA dehydratase (3-hydroxyoctadecanoyl-CoA) | (3S)-3-hydroxyoctadecanoyl-CoA(4-) ⇌ H2O + trans-2-octadecenoyl-CoA(4-) | cytosol | 4.2.1.134, 4.2.1.17 | FHLAOEJC_01538 or FHLAOEJC_00179 | -
3-cis-2-trans-enoyl-CoA isomerase | (9Z)-myristoleoyl-CoA(4-) ⇌ trans-tetradec-2-enoyl-CoA(4-) | cytosol | 5.3.3.8 | FHLAOEJC_00179 | -
3-hydroxyacyl-CoA dehydratase (3-hydroxytetradecanoyl-CoA) | (S)-3-hydroxytetradecanoyl-CoA(4-) ⇌ H2O + trans-tetradec-2-enoyl-CoA(4-) | cytosol | 4.2.1.17, 4.2.1.74 | FHLAOEJC_01538 or FHLAOEJC_00179 | -
3-cis-2-trans-enoyl-CoA isomerase | palmitoleoyl-CoA(4-) ⇌ (E)-hexadec-2-enoyl-CoA(4-) | cytosol | 5.3.3.8 | FHLAOEJC_00179 | -
3-hydroxyacyl-CoA dehydratase (3-hydroxyhexadecanoyl-CoA) | (S)-3-hydroxypalmitoyl-CoA(4-) ⇌ H2O + (E)-hexadec-2-enoyl-CoA(4-) | cytosol | 4.2.1.17, 4.2.1.74 | FHLAOEJC_01538 or FHLAOEJC_00179 | -
3-hydroxyacyl-CoA dehydratase (3-hydroxydecanoyl-CoA) | (S)-3-hydroxydecanoyl-CoA(4-) ⇌ trans-dec-2-enoyl-CoA(4-) + H2O | cytosol | 4.2.1.17, 4.2.1.74 | FHLAOEJC_01538 or FHLAOEJC_00179 | -
acetyl-CoA carboxylase | acetyl-CoA(4-) + ATP(4-) + hydrogencarbonate → ADP(3-) + hydron + malonyl-CoA(5-) + phosphate | cytosol | 6.4.1.2 | FHLAOEJC_01565 and FHLAOEJC_00587 and FHLAOEJC_00586 and FHLAOEJC_04157 | -
3-hydroxyacyl-CoA dehydrogenase (3-oxotetradecanoyl-CoA) | 3-oxotetradecanoyl-CoA(4-) + hydron + NADH(2-) ⇌ (S)-3-hydroxytetradecanoyl-CoA(4-) + NAD(1-) | cytosol | 1.1.1.211, 1.1.1.35 | FHLAOEJC_00179 or FHLAOEJC_01538 | -
3-hydroxyacyl-CoA dehydrogenase (3-oxodecanoyl-CoA) | 3-oxodecanoyl-CoA(4-) + hydron + NADH(2-) ⇌ (S)-3-hydroxydecanoyl-CoA(4-) + NAD(1-) | cytosol | 1.1.1.211, 1.1.1.35 | FHLAOEJC_00179 or FHLAOEJC_01538 | -
3-hydroxyacyl-CoA dehydrogenase (3-oxododecanoyl-CoA) | 3-oxolauroyl-CoA(4-) + hydron + NADH(2-) ⇌ (S)-3-hydroxylauroyl-CoA(4-) + NAD(1-) | cytosol | 1.1.1.211, 1.1.1.35 | FHLAOEJC_00179 or FHLAOEJC_01538 | -
3-hydroxyacyl-CoA dehydratase (3-hydroxydodecanoyl-CoA) | (S)-3-hydroxylauroyl-CoA(4-) ⇌ trans-dodec-2-enoyl-CoA(4-) + H2O | cytosol | 4.2.1.17, 4.2.1.74 | FHLAOEJC_01538 or FHLAOEJC_00179 | -
3-hydroxyacyl-CoA dehydrogenase (3-oxohexadecanoyl-CoA) | 3-oxopalmitoyl-CoA(4-) + hydron + NADH(2-) ⇌ (S)-3-hydroxypalmitoyl-CoA(4-) + NAD(1-) | cytosol | 1.1.1.211, 1.1.1.35 | FHLAOEJC_01538 or FHLAOEJC_00179 | -
3-hydroxyacyl-CoA dehydrogenase (acetoacetyl-CoA) | acetoacetyl-CoA(4-) + hydron + NADH(2-) ⇌ (S)-3-hydroxybutanoyl-CoA(4-) + NAD(1-) | cytosol | 1.1.1.35 | FHLAOEJC_00179 or FHLAOEJC_01538 | -
3-hydroxyacyl-CoA dehydratase (3-hydroxybutanoyl-CoA) | (S)-3-hydroxybutanoyl-CoA(4-) ⇌ crotonoyl-CoA(4-) + H2O | cytosol | 4.2.1.150, 4.2.1.17, 4.2.1.55 | FHLAOEJC_01538 or FHLAOEJC_00179 | -
3-hydroxyacyl-CoA dehydrogenase (3-oxohexanoyl-CoA) | 3-oxohexanoyl-CoA(4-) + hydron + NADH(2-) ⇌ (S)-3-hydroxyhexanoyl-CoA(4-) + NAD(1-) | cytosol | 1.1.1.211, 1.1.1.35 | FHLAOEJC_00179 or FHLAOEJC_01538 | -
3-hydroxyacyl-CoA dehydratase (3-hydroxyhexanoyl-CoA) | (S)-3-hydroxyhexanoyl-CoA(4-) ⇌ H2O + trans-hex-2-enoyl-CoA(4-) | cytosol | 4.2.1.17, 4.2.1.74 | FHLAOEJC_01538 or FHLAOEJC_00179 | -
3-hydroxyacyl-CoA dehydrogenase (3-oxooctanoyl-CoA) | 3-oxooctanoyl-CoA(4-) + hydron + NADH(2-) ⇌ (S)-3-hydroxyoctanoyl-CoA(4-) + NAD(1-) | cytosol | 1.1.1.211, 1.1.1.35 | FHLAOEJC_00179 or FHLAOEJC_01538 | -
3-hydroxyacyl-CoA dehydratase (3-hydroxyoctanoyl-CoA) | (S)-3-hydroxyoctanoyl-CoA(4-) ⇌ H2O + trans-oct-2-enoyl-CoA(4-) | cytosol | 4.2.1.17, 4.2.1.74 | FHLAOEJC_01538 or FHLAOEJC_00179 | -
3-hydroxyacyl-CoA dehydrogenase (3-oxooctadecanoyl-CoA), peroxisomal | 3-oxooctadecanoyl-CoA(4-) + hydron + NADH(2-) ⇌ (3S)-3-hydroxyoctadecanoyl-CoA(4-) + NAD(1-) | cytosol | 1.1.1.35 | FHLAOEJC_00179 or FHLAOEJC_01538 | -
acetyl-CoA C-acyltransferase (tetradecanoyl-CoA) (r) | acetyl-CoA(4-) + myristoyl-CoA(4-) ⇌ 3-oxopalmitoyl-CoA(4-) + coenzyme A(4-) | cytosol | - | FHLAOEJC_01537 or FHLAOEJC_00178 | -
acetyl-CoA C-acyltransferase (butanoyl-CoA) (r) | acetyl-CoA(4-) + butyryl-CoA(4-) ⇌ 3-oxohexanoyl-CoA(4-) + coenzyme A(4-) | cytosol | 2.3.1.16, 2.3.1.9 | FHLAOEJC_01537 or FHLAOEJC_00178 | -
acetyl-CoA C-acyltransferase (hexanoyl-CoA) (r) | acetyl-CoA(4-) + hexanoyl-CoA(4-) ⇌ 3-oxooctanoyl-CoA(4-) + coenzyme A(4-) | cytosol | 2.3.1.9 | FHLAOEJC_01537 or FHLAOEJC_00178 | -
acetyl-CoA C-acyltransferase (octanoyl-CoA) (r) | acetyl-CoA(4-) + octanoyl-CoA(4-) ⇌ 3-oxodecanoyl-CoA(4-) + coenzyme A(4-) | cytosol | 2.3.1.16, 2.3.1.9 | FHLAOEJC_01537 or FHLAOEJC_00178 | -
acetyl-CoA C-acyltransferase (decanoyl-CoA) (r) | acetyl-CoA(4-) + decanoyl-CoA(4-) ⇌ 3-oxolauroyl-CoA(4-) + coenzyme A(4-) | cytosol | 2.3.1.9 | FHLAOEJC_00178 or FHLAOEJC_01537 | -
acetyl-CoA C-acyltransferase (dodecanoyl-CoA) (r) | acetyl-CoA(4-) + lauroyl-CoA(4-) ⇌ 3-oxotetradecanoyl-CoA(4-) + coenzyme A(4-) | cytosol | - | FHLAOEJC_01537 or FHLAOEJC_00178 | -
acetyl-CoA C-acetyltransferase | 2 acetyl-CoA(4-) ⇌ acetoacetyl-CoA(4-) + coenzyme A(4-) | cytosol | 2.3.1.9 | FHLAOEJC_01537 or FHLAOEJC_00178 | -
acetyl-CoA acyltransferase (hexadecanoyl-CoA), (r) | 3-oxooctadecanoyl-CoA(4-) + coenzyme A(4-) ⇌ acetyl-CoA(4-) + palmitoyl-CoA(4-) | cytosol | - | FHLAOEJC_01537 or FHLAOEJC_00178 | -
acetyl-CoA:oxalate CoA-transferase | acetyl-CoA(4-) + oxalate(2-) ⇌ acetate + oxalyl-CoA(5-) | cytosol | - | FHLAOEJC_01516 | -